One subsystem of agita_genomic (mishakula-group/Dechloromonas_agitata_GSM), a genome-scale metabolic model of an organism or community that the file does not name: 48 reactions and 10 genes.

1. (3R)-3-Hydroxybutanoyl-[acyl-carrier-protein] hydro-lyase, EC 4.2.1.59, 4.2.1.58, 4.2.1.60, 4.2.1.61
   (R)-3-Hydroxybutanoyl-[acyl-carrier protein]-c0 → H2O-c0 + But-2-enoyl-[acyl-carrier protein]-c0  (cytosol)
   Genes: NZ_KI912532_1_2838980_2838549

2. Butyryl-[acyl-carrier protein]:malonyl-CoA C-acyltransferase(decarboxylating, oxoacyl- and enoyl-reducing and thioester-hydrolysing), EC 1.3.1.10, 1.3.1.104, 1.3.1.39
   H+-c0 + NADPH-c0 + But-2-enoyl-[acyl-carrier protein]-c0 → NADP-c0 + Butyryl-ACP  (cytosol)
   Genes: NZ_KI912532_1_2784610_2785392

3. butyryl-[acyl-carrier protein]:malonyl-[acyl-carrier-protein] C-acyltransferase (decarboxylating), EC 2.3.1.179, 2.3.1.41
   H+-c0 + Butyryl-ACP + Malonyl-acyl-carrierprotein--c0 → CO2-c0 + 3-Oxohexanoyl-[acp]-c0 + ACP-c0  (cytosol)
   Genes: NZ_KI912532_1_2278586_2280244 or NZ_KI912532_1_2698540_2699496 or NZ_KI912532_1_2701574_2702806 or NZ_KI912532_1_3248902_3250452 or NZ_KI912532_1_615450_613840 or NZ_KI912532_1_937636_936392

4. (3R)-3-Hydroxyhexanoyl-[acyl-carrier-protein]:NADP+ oxidoreductase, EC 1.1.1.100
   NADP-c0 + D-3-Hydroxyhexanoyl-[acp]-c0 ⇌ H+-c0 + NADPH-c0 + 3-Oxohexanoyl-[acp]-c0  (cytosol)
   Genes: NZ_KI912532_1_1567951_1567211 or NZ_KI912532_1_2278586_2280244 or NZ_KI912532_1_2700445_2701182 or NZ_KI912532_1_3248902_3250452 or NZ_KI912532_1_615450_613840

5. (3R)-3-Hydroxypalmitoyl-[acyl-carrier-protein]:NADP+ oxidoreductase, EC 1.1.1.100
   NADP-c0 + R-3-hydroxypalmitoyl-acyl-carrierprotein--c0 ⇌ H+-c0 + NADPH-c0 + 3-oxohexadecanoyl-acp-c0  (cytosol)
   Genes: NZ_KI912532_1_1567951_1567211 or NZ_KI912532_1_2278586_2280244 or NZ_KI912532_1_2700445_2701182 or NZ_KI912532_1_3248902_3250452 or NZ_KI912532_1_615450_613840

6. (3R)-3-Hydroxydecanoyl-[acyl-carrier-protein]:NADP+ oxidoreductase, EC 1.1.1.100
   H+-c0 + NADPH-c0 + 3-oxodecanoyl-acp-c0 → NADP-c0 + (R)-3-Hydroxydecanoyl-[acyl-carrier protein]-c0  (cytosol)
   Genes: NZ_KI912532_1_1567951_1567211 or NZ_KI912532_1_2278586_2280244 or NZ_KI912532_1_2700445_2701182 or NZ_KI912532_1_3248902_3250452 or NZ_KI912532_1_615450_613840

7. (3R)-3-Hydroxybutanoyl-[acyl-carrier-protein] hydro-lyase, EC 2.3.1.86
   (R)-3-Hydroxydecanoyl-[acyl-carrier protein]-c0 ⇌ H2O-c0 + (2E)-Decenoyl-[acp]-c0  (cytosol)
   Genes: NZ_KI912532_1_2278586_2280244 or NZ_KI912532_1_2838980_2838549 or NZ_KI912532_1_3248902_3250452 or NZ_KI912532_1_615450_613840

8. (3R)-3-Hydroxybutanoyl-[acyl-carrier-protein] hydro-lyase, EC 2.3.1.86
   D-3-Hydroxyhexanoyl-[acp]-c0 ⇌ H2O-c0 + (2E)-Hexenoyl-[acp]-c0  (cytosol)
   Genes: NZ_KI912532_1_2278586_2280244 or NZ_KI912532_1_2838980_2838549 or NZ_KI912532_1_3248902_3250452 or NZ_KI912532_1_615450_613840

9. (3R)-3-Hydroxypalmitoyl-[acyl-carrier-protein] hydro-lyase, EC 2.3.1.86
   R-3-hydroxypalmitoyl-acyl-carrierprotein--c0 ⇌ H2O-c0 + (2E)-Hexadecenoyl-[acp]-c0  (cytosol)
   Genes: NZ_KI912532_1_2278586_2280244 or NZ_KI912532_1_2838980_2838549 or NZ_KI912532_1_3248902_3250452 or NZ_KI912532_1_615450_613840

10. (3R)-3-Hydroxypalmitoyl-[acyl-carrier-protein] hydro-lyase, EC 2.3.1.86
   (R)-3-Hydroxytetradecanoyl-[acyl-carrier-protein]-c0 ⇌ H2O-c0 + (2E)-Tetradecenoyl-[acp]-c0  (cytosol)
   Genes: NZ_KI912532_1_2278586_2280244 or NZ_KI912532_1_2838980_2838549 or NZ_KI912532_1_3248902_3250452 or NZ_KI912532_1_615450_613840

11. (3R)-3-Hydroxypalmitoyl-[acyl-carrier protein] hydro-lyase, EC 4.2.1.59, 4.2.1.58, 4.2.1.60, 4.2.1.61
   R-3-hydroxypalmitoyl-acyl-carrierprotein--c0 ⇌ H2O-c0 + 2-Hexadecenoyl-[acyl-carrier protein]  (cytosol)
   Genes: NZ_KI912532_1_2838980_2838549

12. 3-hydroxyacyl-[acyl-carrier-protein] dehydratase (n-C4:0), EC 4.2.1.59, 4.2.1.58, 4.2.1.60, 4.2.1.61
   (R)-3-Hydroxyacyl-[acyl-carrier protein]-c0 ⇌ H2O-c0 + But-2-enoyl-[acyl-carrier protein]-c0  (cytosol)
   Genes: NZ_KI912532_1_2838980_2838549

13. trans hexadecenoyl-[acp] reductase (NADPH, B-specific), EC 1.3.1.10, 1.3.1.104, 1.3.1.39
   H+-c0 + NADPH-c0 + (2E)-Hexadecenoyl-[acp]-c0 ⇌ NADP-c0 + Palmitoyl-ACP  (cytosol)
   Genes: NZ_KI912532_1_2784610_2785392

14. 3-oxoacyl-[acyl-carrier-protein] synthase (n-C18:0), EC 2.3.1.179, 2.3.1.41
   H+-c0 + Malonyl-acyl-carrierprotein--c0 + Palmitoyl-ACP → CO2-c0 + ACP-c0 + 3-Oxooctadecanoyl-[acyl-carrier protein]-c0  (cytosol)
   Genes: NZ_KI912532_1_2701574_2702806 or NZ_KI912532_1_937636_936392

15. 3-oxoacyl-[acyl-carrier-protein] reductase (n-C18:0), EC 1.1.1.100
   H+-c0 + NADPH-c0 + 3-Oxooctadecanoyl-[acyl-carrier protein]-c0 ⇌ NADP-c0 + R-3-Hydroxyoctadecanoyl-acyl-carrierprotein--c0  (cytosol)
   Genes: NZ_KI912532_1_1567951_1567211 or NZ_KI912532_1_2700445_2701182

16. (3R)-3-Hydroxybutanoyl-[acyl-carrier protein]:NADP+ oxidoreductase, EC 1.1.1.100
   NADP-c0 + (R)-3-Hydroxybutanoyl-[acyl-carrier protein]-c0 ⇌ H+-c0 + NADPH-c0 + Acetoacetyl-ACP-c0  (cytosol)
   Genes: NZ_KI912532_1_1567951_1567211 or NZ_KI912532_1_2278586_2280244 or NZ_KI912532_1_2700445_2701182 or NZ_KI912532_1_3248902_3250452 or NZ_KI912532_1_615450_613840

17. (3R)-3-Hydroxydodecanoyl-[acyl-carrier-protein]:NADP+ oxidoreductase, EC 1.1.1.100
   NADP-c0 + D-3-Hydroxydodecanoyl-[acp]-c0 ⇌ H+-c0 + NADPH-c0 + 3-oxododecanoyl-acp-c0  (cytosol)
   Genes: NZ_KI912532_1_1567951_1567211 or NZ_KI912532_1_2278586_2280244 or NZ_KI912532_1_2700445_2701182 or NZ_KI912532_1_3248902_3250452 or NZ_KI912532_1_615450_613840

18. (3R)-3-Hydroxyoctanoyl-[acyl-carrier-protein]:NADP+ oxidoreductase, EC 1.1.1.100
   NADP-c0 + (R)-3-Hydroxyoctanoyl-[acyl-carrier protein]-c0 ⇌ H+-c0 + NADPH-c0 + 3-oxooctanoyl-acp-c0  (cytosol)
   Genes: NZ_KI912532_1_1567951_1567211 or NZ_KI912532_1_2278586_2280244 or NZ_KI912532_1_2700445_2701182 or NZ_KI912532_1_3248902_3250452 or NZ_KI912532_1_615450_613840

19. (3R)-3-Hydroxytetradecanoyl-[acyl-carrier-protein]:NADP+ oxidoreductase, EC 1.1.1.100
   NADP-c0 + (R)-3-Hydroxytetradecanoyl-[acyl-carrier-protein]-c0 ⇌ H+-c0 + NADPH-c0 + 3-oxotetradecanoyl-acp-c0  (cytosol)
   Genes: NZ_KI912532_1_1567951_1567211 or NZ_KI912532_1_2278586_2280244 or NZ_KI912532_1_2700445_2701182 or NZ_KI912532_1_3248902_3250452 or NZ_KI912532_1_615450_613840

20. Octanoyl-[acyl-carrier protein]:malonyl-[acyl-carrier-protein] C-acyltransferase (decarboxylating), EC 2.3.1.179, 2.3.1.41
   H+-c0 + Octanoyl-ACP + Malonyl-acyl-carrierprotein--c0 → CO2-c0 + 3-oxodecanoyl-acp-c0 + ACP-c0  (cytosol)
   Genes: NZ_KI912532_1_2278586_2280244 or NZ_KI912532_1_2698540_2699496 or NZ_KI912532_1_2701574_2702806 or NZ_KI912532_1_3248902_3250452 or NZ_KI912532_1_615450_613840 or NZ_KI912532_1_937636_936392

21. Tetradecanoyl-[acyl-carrier protein]:malonyl-[acyl-carrier-protein] C-acyltransferase (decarboxylating), EC 2.3.1.179, 2.3.1.41
   H+-c0 + Myristoyl-ACP + Malonyl-acyl-carrierprotein--c0 → CO2-c0 + 3-oxohexadecanoyl-acp-c0 + ACP-c0  (cytosol)
   Genes: NZ_KI912532_1_2278586_2280244 or NZ_KI912532_1_2698540_2699496 or NZ_KI912532_1_2701574_2702806 or NZ_KI912532_1_3248902_3250452 or NZ_KI912532_1_615450_613840 or NZ_KI912532_1_937636_936392

22. dodecanoyl-[acyl-carrier-protein]:malonyl-[acyl-carrier-protein] C-acyltransferase (decarboxylating), EC 2.3.1.179, 2.3.1.41
   H+-c0 + Dodecanoyl-ACP + Malonyl-acyl-carrierprotein--c0 → CO2-c0 + 3-oxotetradecanoyl-acp-c0 + ACP-c0  (cytosol)
   Genes: NZ_KI912532_1_2278586_2280244 or NZ_KI912532_1_2698540_2699496 or NZ_KI912532_1_2701574_2702806 or NZ_KI912532_1_3248902_3250452 or NZ_KI912532_1_615450_613840 or NZ_KI912532_1_937636_936392

23. Acyl-[acyl-carrier-protein]:malonyl-[acyl-carrier-protein] C-acyltransferase (decarboxylating), EC 2.3.1.179, 2.3.1.41
   H+-c0 + Malonyl-acyl-carrierprotein--c0 + Acetyl-ACP-c0 → CO2-c0 + Acetoacetyl-ACP-c0 + ACP-c0  (cytosol)
   Genes: NZ_KI912532_1_2278586_2280244 or NZ_KI912532_1_2698540_2699496 or NZ_KI912532_1_2701574_2702806 or NZ_KI912532_1_3248902_3250452 or NZ_KI912532_1_615450_613840 or NZ_KI912532_1_937636_936392

24. Decanoyl-[acyl-carrier protein]:malonyl-[acyl-carrier-protein] C-acyltransferase (decarboxylating), EC 2.3.1.179, 2.3.1.41
   H+-c0 + Decanoyl-ACP + Malonyl-acyl-carrierprotein--c0 → CO2-c0 + 3-oxododecanoyl-acp-c0 + ACP-c0  (cytosol)
   Genes: NZ_KI912532_1_2278586_2280244 or NZ_KI912532_1_2698540_2699496 or NZ_KI912532_1_2701574_2702806 or NZ_KI912532_1_3248902_3250452 or NZ_KI912532_1_615450_613840 or NZ_KI912532_1_937636_936392

25. hexanoyl-[acyl-carrier protein]:malonyl-[acyl-carrier-protein] C-acyltransferase (decarboxylating), EC 2.3.1.179, 2.3.1.41
   H+-c0 + Hexanoyl-ACP + Malonyl-acyl-carrierprotein--c0 → CO2-c0 + 3-oxooctanoyl-acp-c0 + ACP-c0  (cytosol)
   Genes: NZ_KI912532_1_2278586_2280244 or NZ_KI912532_1_2698540_2699496 or NZ_KI912532_1_2701574_2702806 or NZ_KI912532_1_3248902_3250452 or NZ_KI912532_1_615450_613840 or NZ_KI912532_1_937636_936392

26. Octanoyl-[acyl-carrier protein]:malonyl-CoA C-acyltransferase(decarboxylating, oxoacyl- and enoyl-reducing and thioester-hydrolysing), EC 2.3.1.85, 2.3.1.86
   H+-c0 + NADPH-c0 + (2E)-Octenoyl-[acp]-c0 → NADP-c0 + Octanoyl-ACP  (cytosol)
   Genes: NZ_KI912532_1_2278586_2280244 or NZ_KI912532_1_2784610_2785392 or NZ_KI912532_1_3248902_3250452 or NZ_KI912532_1_615450_613840

27. Tetradecanoyl-[acyl-carrier protein]:malonyl-CoA C-acyltransferase(decarboxylating, oxoacyl- and enoyl-reducing and thioester-hydrolysing), EC 2.3.1.85, 2.3.1.86
   NADP-c0 + Myristoyl-ACP → H+-c0 + NADPH-c0 + (2E)-Tetradecenoyl-[acp]-c0  (cytosol)
   Genes: NZ_KI912532_1_2278586_2280244 or NZ_KI912532_1_2784610_2785392 or NZ_KI912532_1_3248902_3250452 or NZ_KI912532_1_615450_613840 Closed in the default model.

28. Dodecanoyl-[acyl-carrier protein]: malonyl-CoA C-acyltransferase(decarboxylating, oxoacyl- and enoyl-reducing and thioester-hydrolysing), EC 2.3.1.85, 2.3.1.86
   H+-c0 + NADPH-c0 + (2E)-Dodecenoyl-[acp]-c0 → NADP-c0 + Dodecanoyl-ACP  (cytosol)
   Genes: NZ_KI912532_1_2278586_2280244 or NZ_KI912532_1_2784610_2785392 or NZ_KI912532_1_3248902_3250452 or NZ_KI912532_1_615450_613840

29. 3-oxoacyl-[acyl-carrier-protein] reductase (n-C12:1), EC 1.1.1.100
   H+-c0 + NADPH-c0 + 3-oxo-cis-dodec-5-enoyl-[acyl-carrier protein]-c0 ⇌ NADP-c0 + (R)-3-hydroxy-cis-dodec-5-enoyl-[acyl-carrier protein]-c0  (cytosol)
   Genes: NZ_KI912532_1_1567951_1567211 or NZ_KI912532_1_2700445_2701182

30. 3-hydroxyacyl-[acyl-carrier-protein] dehydratase (n-C12:1), EC 4.2.1.59, 4.2.1.58, 4.2.1.60, 4.2.1.61
   (R)-3-hydroxy-cis-dodec-5-enoyl-[acyl-carrier protein]-c0 → H2O-c0 + trans-3-cis-5-dodecenoyl-[acyl-carrier protein]-c0  (cytosol)
   Genes: NZ_KI912532_1_2838980_2838549

31. enoyl-[acyl-carrier-protein] reductase (NADPH) (n-C12:1), EC 1.3.1.10, 1.3.1.104, 1.3.1.39
   H+-c0 + NADPH-c0 + trans-3-cis-5-dodecenoyl-[acyl-carrier protein]-c0 ⇌ NADP-c0 + cis-dodec-5-enoyl-[acyl-carrier protein]  (cytosol)
   Genes: NZ_KI912532_1_2784610_2785392

32. 3-oxoacyl-[acyl-carrier-protein] synthase (n-C14:1), EC 2.3.1.179, 2.3.1.41
   H+-c0 + Malonyl-acyl-carrierprotein--c0 + cis-dodec-5-enoyl-[acyl-carrier protein] → CO2-c0 + ACP-c0 + 3-oxo-cis-myristol-7-eoyl-[acyl-carrier protein]-c0  (cytosol)
   Genes: NZ_KI912532_1_2701574_2702806 or NZ_KI912532_1_937636_936392

33. 3-oxoacyl-[acyl-carrier-protein] reductase (n-C14:1), EC 1.1.1.100
   H+-c0 + NADPH-c0 + 3-oxo-cis-myristol-7-eoyl-[acyl-carrier protein]-c0 ⇌ NADP-c0 + (R)-3-hydroxy-cis-myristol-7-eoyl-[acyl-carrier protein]-c0  (cytosol)
   Genes: NZ_KI912532_1_1567951_1567211 or NZ_KI912532_1_2700445_2701182

34. 3-hydroxyacyl-[acyl-carrier-protein] dehydratase (n-C14:1), EC 4.2.1.59, 4.2.1.58, 4.2.1.60, 4.2.1.61
   (R)-3-hydroxy-cis-myristol-7-eoyl-[acyl-carrier protein]-c0 → H2O-c0 + trans-3-cis-7-myristoleoyl-[acyl-carrier protein]-c0  (cytosol)
   Genes: NZ_KI912532_1_2838980_2838549

35. enoyl-[acyl-carrier-protein] reductase (NADPH) (n-C14:1), EC 1.3.1.10, 1.3.1.104, 1.3.1.39
   H+-c0 + NADPH-c0 + trans-3-cis-7-myristoleoyl-[acyl-carrier protein]-c0 ⇌ NADP-c0 + Tetradecenoyl-ACP  (cytosol)
   Genes: NZ_KI912532_1_2784610_2785392

36. 3-oxoacyl-[acyl-carrier-protein] synthase (n-C16:1), EC 2.3.1.179, 2.3.1.41
   H+-c0 + Malonyl-acyl-carrierprotein--c0 + Tetradecenoyl-ACP → CO2-c0 + ACP-c0 + 3-oxo-cis-palm-9-eoyl-[acyl-carrier protein]-c0  (cytosol)
   Genes: NZ_KI912532_1_2701574_2702806 or NZ_KI912532_1_937636_936392

37. 3-oxoacyl-[acyl-carrier-protein] reductase (n-C16:1), EC 1.1.1.100
   H+-c0 + NADPH-c0 + 3-oxo-cis-palm-9-eoyl-[acyl-carrier protein]-c0 ⇌ NADP-c0 + (R)-3-hydroxy-cis-palm-9-eoyl-[acyl-carrier protein]-c0  (cytosol)
   Genes: NZ_KI912532_1_1567951_1567211 or NZ_KI912532_1_2700445_2701182

38. 3-hydroxyacyl-[acyl-carrier-protein] dehydratase (n-C16:1), EC 4.2.1.59, 4.2.1.58, 4.2.1.60, 4.2.1.61
   (R)-3-hydroxy-cis-palm-9-eoyl-[acyl-carrier protein]-c0 → H2O-c0 + trans-3-cis-9-palmitoleoyl-[acyl-carrier protein]-c0  (cytosol)
   Genes: NZ_KI912532_1_2838980_2838549

39. enoyl-[acyl-carrier-protein] reductase (NADPH) (n-C16:1), EC 1.3.1.10, 1.3.1.104, 1.3.1.39
   H+-c0 + NADPH-c0 + trans-3-cis-9-palmitoleoyl-[acyl-carrier protein]-c0 ⇌ NADP-c0 + Hexadecenoyl-ACP  (cytosol)
   Genes: NZ_KI912532_1_2784610_2785392

40. 3-oxoacyl-[acyl-carrier-protein] synthase (n-C18:1), EC 2.3.1.179, 2.3.1.41
   H+-c0 + Malonyl-acyl-carrierprotein--c0 + Hexadecenoyl-ACP → CO2-c0 + ACP-c0 + 3-oxo-cis-vacc-11-enoyl-[acyl-carrier protein]-c0  (cytosol)
   Genes: NZ_KI912532_1_2701574_2702806 or NZ_KI912532_1_937636_936392

41. 3-oxoacyl-[acyl-carrier-protein] reductase (n-C18:1), EC 1.1.1.100
   H+-c0 + NADPH-c0 + 3-oxo-cis-vacc-11-enoyl-[acyl-carrier protein]-c0 ⇌ NADP-c0 + (R)-3-hydroxy-cis-vacc-11-enoyl-[acyl-carrier protein]-c0  (cytosol)
   Genes: NZ_KI912532_1_1567951_1567211 or NZ_KI912532_1_2700445_2701182

42. 3-hydroxyacyl-[acyl-carrier-protein] dehydratase (n-C18:1), EC 4.2.1.59, 4.2.1.58, 4.2.1.60, 4.2.1.61
   (R)-3-hydroxy-cis-vacc-11-enoyl-[acyl-carrier protein]-c0 → H2O-c0 + trans-3-cis-11-vacceoyl-[acyl-carrier protein]-c0  (cytosol)
   Genes: NZ_KI912532_1_2838980_2838549

43. enoyl-[acyl-carrier-protein] reductase (NADPH) (n-C18:1), EC 1.3.1.10, 1.3.1.104, 1.3.1.39
   H+-c0 + NADPH-c0 + trans-3-cis-11-vacceoyl-[acyl-carrier protein]-c0 ⇌ NADP-c0 + Octadecenoyl-ACP  (cytosol)
   Genes: NZ_KI912532_1_2784610_2785392

44. Decanoyl-[acyl-carrier protein]:malonyl-CoA C-acyltransferase(decarboxylating, oxoacyl- and enoyl-reducing and thioester-hydrolysing), EC 2.3.1.85, 2.3.1.86
   H+-c0 + NADPH-c0 + (2E)-Decenoyl-[acp]-c0 → NADP-c0 + Decanoyl-ACP  (cytosol)
   Genes: NZ_KI912532_1_2278586_2280244 or NZ_KI912532_1_2784610_2785392 or NZ_KI912532_1_3248902_3250452 or NZ_KI912532_1_615450_613840

45. Hexanoyl-[acyl-carrier protein]:oxoacyl- and enoyl-reducing and thioester-hydrolysing), EC 2.3.1.85, 2.3.1.86
   H+-c0 + NADPH-c0 + (2E)-Hexenoyl-[acp]-c0 → NADP-c0 + Hexanoyl-ACP  (cytosol)
   Genes: NZ_KI912532_1_2278586_2280244 or NZ_KI912532_1_2784610_2785392 or NZ_KI912532_1_3248902_3250452 or NZ_KI912532_1_615450_613840

46. 3-oxoacyl-[acyl-carrier-protein] synthase (n-C12:1), EC 2.3.1.179, 2.3.1.41
   H+-c0 + Malonyl-acyl-carrierprotein--c0 + cis-dec-3-enoyl-[acyl-carrier protein] → CO2-c0 + ACP-c0 + 3-oxo-cis-dodec-5-enoyl-[acyl-carrier protein]-c0  (cytosol)
   Genes: NZ_KI912532_1_2701574_2702806 or NZ_KI912532_1_937636_936392

47. MALONYL-ACPDECARBOX-RXN, EC 2.3.1.179, 2.3.1.41
   H+-c0 + Malonyl-acyl-carrierprotein--c0 → CO2-c0 + Acetyl-ACP-c0  (cytosol)
   Genes: NZ_KI912532_1_2701574_2702806 or NZ_KI912532_1_937636_936392

48. (3R)-3-Hydroxybutanoyl-[acyl-carrier-protein] hydro-lyase, EC 2.3.1.86
   (R)-3-Hydroxyoctanoyl-[acyl-carrier protein]-c0 → H2O-c0 + (2E)-Octenoyl-[acp]-c0  (cytosol)
   Genes: NZ_KI912532_1_2278586_2280244 or NZ_KI912532_1_2838980_2838549 or NZ_KI912532_1_3248902_3250452 or NZ_KI912532_1_615450_613840

Subsystem: octanoyl-[acyl-carrier protein] biosynthesis (mitochondria, yeast)